# Metabolic pathways - Cherax quadricarinatus (Australian red claw crayfish) (part 7 of 10)
KEGG pathway cqd01100
Organism: Cherax quadricarinatus (Australian red claw crayfish) (Eukaryotes > Animals > other Arthropods > Crustaceans)
The steps and any description are KEGG's general ones. This genome's genes are matched to them by orthology.

Further reactions
* L-Proline <=> Hydroxyproline. L-Proline + 2-Oxoglutarate + Oxygen <=> Hydroxyproline + Succinate + CO2 (R01252, EC 1.14.11.2). Catalysed by prolyl 4-hydroxylase: 128685610, PH4alphaEFB (128685780), 128695267, 128696536, 128700082, 128706382.
* Hydroxyproline <=> L-1-Pyrroline-3-hydroxy-5-carboxylate. Hydroxyproline + NAD+ <=> L-1-Pyrroline-3-hydroxy-5-carboxylate + NADH + H+ (R03291, EC 1.5.1.2). Catalysed by pyrroline-5-carboxylate reductase: 128684220, P5cr-2, 138851295.
* Hydroxyproline <=> L-1-Pyrroline-3-hydroxy-5-carboxylate. Hydroxyproline + NADP+ <=> L-1-Pyrroline-3-hydroxy-5-carboxylate + NADPH + H+ (R03293, EC 1.5.1.2). Catalysed by pyrroline-5-carboxylate reductase: 128684220, P5cr-2, 138851295.
* Hydroxyproline <=> L-1-Pyrroline-3-hydroxy-5-carboxylate. Hydroxyproline + Quinone <=> L-1-Pyrroline-3-hydroxy-5-carboxylate + Hydroquinone (R03295, EC 1.5.5.3). Catalysed by hydroxyproline dehydrogenase: 128694649.
* alpha-D-Ribose 1-phosphate <=> D-Ribose 5-phosphate (R01057, EC 5.4.2.2, 5.4.2.7). Catalysed by phosphoglucomutase: Pgm1; phosphoglucomutase / phosphopentomutase: Pgm2a.
* UMP <=> UTP. UTP + H2O <=> UMP + Diphosphate (R00662, EC 3.6.1.9). Catalysed by ectonucleotide pyrophosphatase/phosphodiesterase family member 1/3: 128685186, 128694126, 128702469.
* UMP <=> Uridine. UMP + H2O <=> Uridine + Orthophosphate (R00963, EC 3.1.3.5). Catalysed by 5'-nucleotidase: 128697336, Nt5b; 5'-nucleotidase: 128697476.
* UMP <=> Uridine. UTP + Uridine <=> UDP + UMP (R00967). Catalysed by uridine kinase: Uck, l(2)k01209.
* UMP <=> Uridine. GTP + Uridine <=> GDP + UMP (R00968, EC 2.7.1.48). Catalysed by uridine kinase: Uck, l(2)k01209.
* UMP <=> Uridine. ITP + Uridine <=> IDP + UMP (R00970). Catalysed by uridine kinase: Uck, l(2)k01209.
* UMP <=> Uridine. dGTP + Uridine <=> dGDP + UMP (R01880). Catalysed by uridine kinase: Uck, l(2)k01209.
* UMP <=> Uridine. dTTP + Uridine <=> dTDP + UMP (R02097). Catalysed by uridine kinase: Uck, l(2)k01209.
* UMP <=> Uridine. dCTP + Uridine <=> dCDP + UMP (R02327). Catalysed by uridine kinase: Uck, l(2)k01209.
* UMP <=> Uridine. dUTP + Uridine <=> dUDP + UMP (R02332). Catalysed by uridine kinase: Uck, l(2)k01209.
* Riboflavin <=> FMN. FMN + H2O <=> Riboflavin + Orthophosphate (R00548, EC 3.1.3.2). Catalysed by low molecular weight phosphotyrosine protein phosphatase: 128684562; lysosomal acid phosphatase: Acph-1 (128686397).
* FAD <=> FMN. FAD + H2O <=> AMP + FMN (R00160, EC 3.6.1.9). Catalysed by ectonucleotide pyrophosphatase/phosphodiesterase family member 1/3: 128685186, 128694126, 128702469.
* Thiamin diphosphate <=> Thiamin monophosphate. Thiamin diphosphate + H2O <=> Thiamin monophosphate + Orthophosphate (R00615, EC 3.6.1.15). Catalysed by nucleoside-triphosphatase: 128687238.
* Thiamin diphosphate <=> Thiamin triphosphate. Thiamin diphosphate + ADP <=> Thiamin triphosphate + AMP (R11319, EC 2.7.4.3). Catalysed by adenylate kinase: Ak2, Ak1.
* 1-Phosphatidyl-D-myo-inositol <=> Inositol 1-phosphate. 1-Phosphatidyl-D-myo-inositol + H2O <=> Inositol 1-phosphate + 1,2-Diacyl-sn-glycerol (R03332, EC 3.1.4.11). Catalysed by phosphatidylinositol phospholipase C, gamma-1: sl; phosphatidylinositol phospholipase C, beta: 128688722, Plc21C.
* Inositol 1-phosphate <=> myo-Inositol. Inositol 1-phosphate + H2O <=> myo-Inositol + Orthophosphate (R01185, EC 3.1.3.25). Catalysed by myo-inositol-1(or 4)-monophosphatase: 128698257.
* myo-Inositol + CDP-diacylglycerol <=> 1-Phosphatidyl-D-myo-inositol. CDP-diacylglycerol + myo-Inositol <=> CMP + 1-Phosphatidyl-D-myo-inositol (R01802, EC 2.7.8.11). Catalysed by CDP-diacylglycerol--inositol 3-phosphatidyltransferase: Pis (128695882).
* 1-Phosphatidyl-D-myo-inositol <=> 1-Phosphatidyl-1D-myo-inositol 3-phosphate. ATP + 1-Phosphatidyl-D-myo-inositol <=> ADP + 1-Phosphatidyl-1D-myo-inositol 3-phosphate (R03362, EC 2.7.1.137, 2.7.1.154). Catalysed by phosphatidylinositol 3-kinase: Pi3K59F (128684589); phosphatidylinositol-4-phosphate 3-kinase: Pi3K68D (128696477).
* 1-Phosphatidyl-D-myo-inositol <=> 1-Phosphatidyl-1D-myo-inositol 3-phosphate. 1-Phosphatidyl-1D-myo-inositol 3-phosphate + H2O <=> 1-Phosphatidyl-D-myo-inositol + Orthophosphate (R03363, EC 3.1.3.67). Catalysed by phosphatidylinositol-3,4,5-trisphosphate 3-phosphatase and dual-specificity protein phosphatase PTEN: 128701272.
* 1-Phosphatidyl-D-myo-inositol <=> 1-Phosphatidyl-1D-myo-inositol 4-phosphate. 1-Phosphatidyl-1D-myo-inositol 4-phosphate + H2O <=> 1-Phosphatidyl-D-myo-inositol + Orthophosphate (R11680, EC 3.1.3.-). Catalysed by phosphatidylinositol 4-phosphatase: Sac1 (128695901); phosphatidylinositol 4-phosphatase: sp3 (128697737).
* 1-Phosphatidyl-1D-myo-inositol 4-phosphate <=> 1-Phosphatidyl-D-myo-inositol 4,5-bisphosphate. 1-Phosphatidyl-D-myo-inositol 4,5-bisphosphate + H2O <=> 1-Phosphatidyl-1D-myo-inositol 4-phosphate + Orthophosphate (R04404, EC 3.1.3.36). Catalysed by inositol polyphosphate 5-phosphatase INPP5B/F: Ocrl (128700331); inositol polyphosphate 5-phosphatase INPP5E: INPP5E (128695587); synaptojanin: Synj (128697094).
* 1-Phosphatidyl-1D-myo-inositol 4-phosphate <=> 1-Phosphatidyl-1D-myo-inositol 3,4-bisphosphate. ATP + 1-Phosphatidyl-1D-myo-inositol 4-phosphate <=> ADP + 1-Phosphatidyl-1D-myo-inositol 3,4-bisphosphate (R05795, EC 2.7.1.154). Catalysed by phosphatidylinositol-4-phosphate 3-kinase: Pi3K68D.
* (GlcN)1 (Ino(acyl)-P)1 (Man)3 (EtN)1 (P)1 <=> (GlcN)1 (Ino(acyl)-P)1 (Man)4 (EtN)1 (P)1. Dolichyl phosphate D-mannose + G00149 <=> Dolichyl phosphate + G00140 (R07129, EC 2.4.1.-). Catalysed by GPI mannosyltransferase 4: PIG-Z (128698563).
* (GlcN)1 (Ino(acyl)-P)1 (Man)4 (EtN)1 (P)1 <=> (GlcN)1 (Ino(acyl)-P)1 (Man)4 (EtN)2 (P)2. Phosphatidylethanolamine + G00140 <=> 1,2-Diacyl-sn-glycerol + G00141 (R05923, EC 2.7.-.-). Catalysed by GPI ethanolamine phosphate transferase 2/3 subunit F: PIG-F; GPI ethanolamine phosphate transferase 3 subunit O: PIG-O.
* (GlcN)1 (Ino(acyl)-P)1 (Man)4 (EtN)2 (P)2 <=> (GlcN)1 (Ino(acyl)-P)1 (Man)4 (EtN)3 (P)3. Phosphatidylethanolamine + G00141 <=> 1,2-Diacyl-sn-glycerol + G00151 (R05924, EC 2.7.-.-). Catalysed by GPI ethanolamine phosphate transferase 2/3 subunit F: PIG-F.
* 2-Polyprenyl-6-methoxyphenol <=> 2-Polyprenyl-6-methoxy-1,4-benzoquinone. 2-Polyprenyl-6-methoxyphenol + Oxygen <=> 2-Polyprenyl-6-methoxy-1,4-benzoquinone + H2O (R08773, EC 1.14.13.-). Catalysed by 4-hydroxy-3-polyprenylbenzoate 5-hydroxylase / 2-methoxy-6-polyprenylphenol 4-hydroxylase: Coq6.
* 2-Polyprenyl-6-methoxy-1,4-benzoquinone <=> 2-Polyprenyl-3-methyl-6-methoxy-1,4-benzoquinone. 2-Polyprenyl-6-methoxy-1,4-benzoquinone + S-Adenosyl-L-methionine <=> 2-Polyprenyl-3-methyl-6-methoxy-1,4-benzoquinone + S-Adenosyl-L-homocysteine (R08774). Catalysed by 2-methoxy-6-polyprenyl-1,4-benzoquinol methylase: Coq5.
* 2-Polyprenyl-3-methyl-6-methoxy-1,4-benzoquinone <=> 2-Polyprenyl-3-methyl-5-hydroxy-6-methoxy-1,4-benzoquinone. 2-Polyprenyl-3-methyl-6-methoxy-1,4-benzoquinone + Reduced acceptor + Oxygen <=> 2-Polyprenyl-3-methyl-5-hydroxy-6-methoxy-1,4-benzoquinone + Acceptor + H2O (R08775, EC 1.14.13.-). Catalysed by 3-demethoxyubiquinol 3-hydroxylase: Coq7.
* L-Homocysteine <=> L-Methionine. S-Methyl-L-methionine + L-Homocysteine <=> 2 L-Methionine (R11063, EC 2.1.1.10). Catalysed by homocysteine S-methyltransferase: 128700067.
* UDP-glucose <=> D-Glucose 1-phosphate. UDP-glucose + H2O <=> UMP + D-Glucose 1-phosphate (R00287, EC 3.6.1.9). Catalysed by ectonucleotide pyrophosphatase/phosphodiesterase family member 1/3: 128685186, 128694126, 128702469.
* Sucrose <=> D-Glucose + D-Fructose. Sucrose + H2O <=> D-Fructose + D-Glucose (R00801, EC 3.2.1.20). Catalysed by alpha-glucosidase: 128703641; lysosomal alpha-glucosidase: 128702082, 128703280.
* alpha,alpha-Trehalose <=> D-Glucose. alpha,alpha-Trehalose + H2O <=> 2 D-Glucose (R00010, EC 3.2.1.28). Catalysed by alpha,alpha-trehalase: 128684532, 128693782.
* UDP-glucose <=> alpha,alpha'-Trehalose 6-phosphate. UDP-glucose + alpha-D-Glucose 6-phosphate <=> UDP + alpha,alpha'-Trehalose 6-phosphate (R02737, EC 2.4.1.15). Catalysed by trehalose 6-phosphate synthase/phosphatase: Tps1 (128694333), 138853920.
* alpha,alpha'-Trehalose 6-phosphate <=> alpha,alpha-Trehalose. alpha,alpha'-Trehalose 6-phosphate + H2O <=> alpha,alpha-Trehalose + Orthophosphate (R02778, EC 3.1.3.12). Catalysed by trehalose 6-phosphate synthase/phosphatase: Tps1, 138853920.
* UDP-glucuronate <=> D-Glucuronate. UDP-glucuronate + H2O <=> UDP + D-Glucuronate (R08615, EC 2.4.1.17). Catalysed by glucuronosyltransferase: 128687555, 128687643, 128689808, 128690506, 128690655, 128691070, 128696191, 128700465, 128701838, 128703104, 128703105, 128703106, 128703108, 128703110, 128703112, 128703120, 128703245, 128703246, 128704982, 128704983, 128705258, 128705781.
* D-Glucuronolactone <=> D-Glucarate. D-Glucuronolactone + NAD+ + 2 H2O <=> D-Glucarate + NADH + H+ (R02957, EC 1.2.1.3). Catalysed by aldehyde dehydrogenase (NAD+): 128694845, 128698763, 128705651; aldehyde dehydrogenase family 9 member A1: 128701165; aldehyde dehydrogenase family 7 member A1: Aldh7A1.
* L-Arabitol <=> L-Arabinose. L-Arabitol + NAD+ <=> L-Arabinose + NADH + H+ (R01758, EC 1.1.1.21). Catalysed by aldehyde reductase: 128687765, 128687895, 128687936, 128687937, 128687938, 128687940, 128687941.
* L-Arabitol <=> L-Arabinose. L-Arabitol + NADP+ <=> L-Arabinose + NADPH + H+ (R01759, EC 1.1.1.21). Catalysed by aldehyde reductase: 128687765, 128687895, 128687936, 128687937, 128687938, 128687940, 128687941.
* (GlcNAc)3 (Man)3 (Asn)1 <=> (GlcNAc)3 (LFuc)1 (Man)3 (Asn)1. GDP-L-fucose + G00014 <=> GDP + G10770 (R09319, EC 2.4.1.68). Catalysed by glycoprotein 6-alpha-L-fucosyltransferase: 128688831, FucT6, 128694009, 128694011, 128694012, 128695552, 128696551, 128696602, 138852779, 138854030.
* (Gal)1 (GlcNAc)3 (LFuc)1 (Man)3 (Asn)1 <=> (Gal)1 (GlcNAc)2 (LFuc)1 (Man)3 (Asn)1. G13057 + H2O <=> N-Acetyl-D-glucosamine + G13058 (R09323, EC 3.2.1.52). Catalysed by hexosaminidase: 128687948, 128698316, 128706378, 138852499, 138852565.
* (Gal)1 (GlcNAc)2 (LFuc)1 (Man)3 (Asn)1 <=> (Gal)1 (GlcNAc)2 (LFuc)2 (Man)3 (Asn)1. GDP-L-fucose + G13058 <=> GDP + G13059 (R09324, EC 2.4.1.-). Catalysed by alpha-1,3-fucosyltransferase: 128689210, 128689805, 128691288, 128691302, 128691398, 128691399, 128692362.
* (GlcNAc)3 (LFuc)1 (Man)3 (Asn)1 <=> (GlcNAc)3 (LFuc)2 (Man)3. GDP-L-fucose + G10770 <=> GDP + G05477 (R11318, EC 2.4.1.214). Catalysed by glycoprotein 3-alpha-L-fucosyltransferase: FucTA (128704659).
* (GlcNAc)4 (Man)3 (Xyl)1 (Asn)1 <=> (GlcNAc)4 (LFuc)1 (Man)3 (Xyl)1 (Asn)1. GDP-L-fucose + G00179 <=> GDP + G13056 (R09318, EC 2.4.1.214). Catalysed by glycoprotein 3-alpha-L-fucosyltransferase: FucTA.
* Indole-3-acetaldehyde <=> Indole-3-acetate. Indole-3-acetaldehyde + NAD+ + H2O <=> Indole-3-acetate + NADH + H+ (R02678, EC 1.2.1.3). Catalysed by aldehyde dehydrogenase (NAD+): 128694845, 128698763, 128705651; aldehyde dehydrogenase family 9 member A1: 128701165; aldehyde dehydrogenase family 7 member A1: Aldh7A1.
* 3,4-Dihydroxyphenylacetaldehyde <=> 3,4-Dihydroxyphenylacetate. 3,4-Dihydroxyphenylacetaldehyde + NAD+ + H2O <=> 3,4-Dihydroxyphenylacetate + NADH + H+ (R03300, EC 1.2.1.5). Catalysed by aldehyde dehydrogenase (NAD(P)+): Aldh-III.
* 3,4-Dihydroxyphenylacetaldehyde <=> 3,4-Dihydroxyphenylacetate. 3,4-Dihydroxyphenylacetaldehyde + NADP+ + H2O <=> 3,4-Dihydroxyphenylacetate + NADPH + H+ (R03302, EC 1.2.1.5). Catalysed by aldehyde dehydrogenase (NAD(P)+): Aldh-III.
* L-Formylkynurenine <=> Formylanthranilate. L-Formylkynurenine + H2O <=> Formylanthranilate + L-Alanine (R03936, EC 3.7.1.3). Catalysed by kynureninase: 128699144.
* Anthranilate <=> L-Kynurenine. L-Kynurenine + H2O <=> Anthranilate + L-Alanine (R00987, EC 3.7.1.3). Catalysed by kynureninase: 128699144.
* L-Kynurenine <=> 4-(2-Aminophenyl)-2,4-dioxobutanoate. L-Kynurenine + 2-Oxoglutarate <=> 4-(2-Aminophenyl)-2,4-dioxobutanoate + L-Glutamate (R01956, EC 2.6.1.7). Catalysed by kynurenine---oxoglutarate transaminase / cysteine-S-conjugate beta-lyase / glutamine---phenylpyruvate transaminase: Kyat; kynurenine/2-aminoadipate aminotransferase: 128694890, 128697417, 128697519, 138853983.
* 3-Hydroxyanthranilate <=> Cinnavalininate. 2 3-Hydroxyanthranilate + 4 Oxygen <=> Cinnavalininate + 2 Superoxide + 2 Hydrogen peroxide + 2 H+ (R02670, EC 1.11.1.6). Catalysed by catalase: Cat.
* Nicotinate D-ribonucleotide <=> Nicotinate. Nicotinate D-ribonucleotide + Diphosphate + ADP + Orthophosphate <=> Nicotinate + 5-Phospho-alpha-D-ribose 1-diphosphate + ATP + H2O + H+ (R01724, EC 6.3.4.21). Catalysed by nicotinate phosphoribosyltransferase: Naprt (128691918).
* Nicotinate D-ribonucleotide <=> Deamino-NAD+. Deamino-NAD+ + H2O <=> AMP + Nicotinate D-ribonucleotide (R03004, EC 3.6.1.22, 3.6.1.9). Catalysed by ectonucleotide pyrophosphatase/phosphodiesterase family member 1/3: 128685186, 128694126, 128702469; NAD+ diphosphatase: 128694243.
* Nicotinate D-ribonucleotide <=> Nicotinate D-ribonucleoside. Nicotinate D-ribonucleotide + H2O <=> Nicotinate D-ribonucleoside + Orthophosphate (R03346, EC 3.1.3.5). Catalysed by 5'-nucleotidase: 128697336, Nt5b; 5'-nucleotidase: 128697476.
* Nicotinate D-ribonucleoside <=> Nicotinate. Nicotinate D-ribonucleoside + Orthophosphate <=> Nicotinate + alpha-D-Ribose 1-phosphate + H+ (R02295, EC 2.4.2.1). Catalysed by purine-nucleoside phosphorylase: 128684879.
* Nicotinate D-ribonucleotide <=> Nicotinate D-ribonucleoside. Nicotinate D-ribonucleotide + ADP <=> Nicotinate D-ribonucleoside + ATP (R03347, EC 2.7.1.173). Catalysed by nicotinamide/nicotinate riboside kinase: 128693664, 128696664, 128700511.
* NAD+ <=> Nicotinamide. NAD+ + H2O <=> Nicotinamide + ADP-ribose (R00102, EC 3.2.2.6). Catalysed by NAD(+) hydrolase SARM1: Sarm (128689748).
* NAD+ <=> NADP+. ATP + NAD+ <=> ADP + NADP+ (R00104, EC 2.7.1.23). Catalysed by NAD+ kinase: Nadk2 (128694319).
* NAD+ <=> Nicotinamide. NAD+ + Histone N6-acetyl-L-lysine + H2O <=> Nicotinamide + Histone-L-lysine + O-Acetyl-ADP-ribose + H+ (R10633, EC 2.3.1.286). Catalysed by NAD-dependent protein deacetylase sirtuin 1: Sirt1 (128684996); NAD-dependent protein deacetylase sirtuin 3: 128704077; NAD-dependent protein deacetylase/lipoamidase sirtuin 4: Sirt4 (128698741); NAD-dependent protein deacetylase sirtuin 5: 128694119.
* NAD+ <=> Nicotinamide. NAD+ + Protein N6-acetyl-L-lysine + H2O <=> Nicotinamide + Protein lysine + O-Acetyl-ADP-ribose + H+ (R10634, EC 2.3.1.286). Catalysed by NAD-dependent protein deacetylase sirtuin 1: Sirt1; NAD-dependent protein deacetylase sirtuin 3: 128704077; NAD-dependent protein deacetylase/lipoamidase sirtuin 4: Sirt4; NAD-dependent protein deacetylase sirtuin 5: 128694119.
* NAD+ <=> NADP+. NADPH + NAD+ + H+ <=> NADP+ + NADH + H+ (R13176, EC 7.1.1.1). Catalysed by proton-translocating NAD(P)+ transhydrogenase: 128686930.
* dGDP <=> dGTP. dGTP + Pyruvate <=> dGDP + Phosphoenolpyruvate (R01858, EC 2.7.1.40). Catalysed by pyruvate kinase: 128686310.
* dGDP <=> dGMP. ATP + dGMP <=> ADP + dGDP (R02090, EC 2.7.4.8). Catalysed by guanylate kinase: 128697564.
* dCDP <=> dCMP. ATP + dCMP <=> ADP + dCDP (R01665, EC 2.7.4.14). Catalysed by UMP-CMP kinase: 128685253, Cmpk, 128685485.
* dCDP <=> dCMP. dCDP + H2O <=> dCMP + Orthophosphate (R01667, EC 3.6.1.12). Catalysed by dCTP diphosphatase: 128686871.
* Links Enzyme N6-(lipoyl)lysine + 4-Methyl-2-oxopentanoate and [Dihydrolipoyllysine-residue (2-methylpropanoyl)transferase] S-(3-methylbutanoyl)dihydrolipoyllysine. 4-Methyl-2-oxopentanoate + Enzyme N6-(lipoyl)lysine <=> [Dihydrolipoyllysine-residue (2-methylpropanoyl)transferase] S-(3-methylbutanoyl)dihydrolipoyllysine + CO2 (R01702, EC 1.2.4.4). Catalysed by 2-oxoisovalerate dehydrogenase E1 component subunit alpha: BckdhA; 2-oxoisovalerate dehydrogenase E1 component subunit beta: BckdhB.
* L-Arginine <=> N(omega)-Hydroxyarginine. L-Arginine + Oxygen + NADPH + H+ <=> N(omega)-Hydroxyarginine + NADP+ + H2O (R00558, EC 1.14.13.39). Catalysed by nitric-oxide synthase, brain: 128693791, Nos (128696545).
* N(omega)-Hydroxyarginine <=> Nitric oxide. NADPH + 2 N(omega)-Hydroxyarginine + 2 Oxygen + H+ <=> NADP+ + 2 Nitric oxide + 2 L-Citrulline + 2 H2O (R00111, EC 1.14.13.39). Catalysed by nitric-oxide synthase, brain: 128693791, Nos.
* 4-Aminobutanoate <=> Homocarnosine. Homocarnosine + H2O <=> 4-Aminobutanoate + L-Histidine (R01992, EC 3.4.13.18). Catalysed by cytosolic nonspecific dipeptidase: Cndp2.
* 4-Guanidinobutanoate <=> 4-Aminobutanoate. 4-Guanidinobutanoate + H2O <=> 4-Aminobutanoate + Urea (R01990, EC 3.5.3.7). Catalysed by taurocyamine/4-guanidinobutanoate/3-guanidinopropanoate hydrolase: 128691210, 128691212, 128691213.
* L-Citrulline <=> L-Arginine. 2 L-Arginine + 4 Oxygen + 3 NADPH + 3 H+ <=> 2 Nitric oxide + 2 L-Citrulline + 3 NADP+ + 4 H2O (R00557, EC 1.14.13.39). Catalysed by nitric-oxide synthase, brain: 128693791, Nos.
* Pyridoxal phosphate <=> Pyridoxamine phosphate. Pyridoxamine phosphate + H2O + Oxygen <=> Pyridoxal phosphate + Ammonia + Hydrogen peroxide (R00277, EC 1.4.3.5). Catalysed by pyridoxamine 5'-phosphate oxidase: 128697817.
* Pyridoxamine phosphate <=> Pyridoxamine. ATP + Pyridoxamine <=> ADP + Pyridoxamine phosphate (R02493, EC 2.7.1.35). Catalysed by pyridoxine kinase: Pdxk.
* Pyridoxamine phosphate <=> Pyridoxamine. Pyridoxamine + Orthophosphate <=> Pyridoxamine phosphate + H2O (R02494, EC 3.1.3.74). Catalysed by pyridoxal phosphate phosphatase PHOSPHO2: 128700728.
* D-Gluconic acid <=> D-Glucono-1,5-lactone. D-Glucono-1,5-lactone + H2O <=> D-Gluconic acid (R01519, EC 3.1.1.17). Catalysed by gluconolactonase: 128696158.
* Androstenedione <=> 5alpha-Androstane-3,17-dione. 5alpha-Androstane-3,17-dione + NADP+ <=> Androstenedione + NADPH + H+ (R10242, EC 1.3.1.22). Catalysed by 3-oxo-5-alpha-steroid 4-dehydrogenase 1: 128687686; 3-oxo-5-alpha-steroid 4-dehydrogenase 3 / polyprenol reductase: 128698730.
* Androsterone <=> Androsterone glucuronide. Androsterone + UDP-glucuronate <=> Androsterone glucuronide + UDP (R02478, EC 2.4.1.17). Catalysed by glucuronosyltransferase: 128687555, 128687643, 128689808, 128690506, 128690655, 128691070, 128696191, 128700465, 128701838, 128703104, 128703105, 128703106, 128703108, 128703110, 128703112, 128703120, 128703245, 128703246, 128704982, 128704983, 128705258, 128705781.
* Estrone <=> Estradiol-17beta. Estradiol-17beta + NAD+ <=> Estrone + NADH + H+ (R02352, EC 1.1.1.62). Catalysed by 17beta-estradiol 17-dehydrogenase / very-long-chain 3-oxoacyl-CoA reductase: spidey (128700800); 17beta-estradiol 17-dehydrogenase / 3alpha(17beta)-hydroxysteroid dehydrogenase (NAD+) / 3-oxoacyl-[acyl-carrier protein] reductase alpha subunit: 128697757, 128697758.
* Testosterone <=> Androstenediol. Testosterone + H+ + NADH <=> Androstenediol + NAD+ (R02499, EC 1.1.1.145, 5.3.3.1). Catalysed by 3beta-hydroxy-Delta5-steroid dehydrogenase / steroid Delta-isomerase: 128692025.
* Estriol <=> 16alpha-Hydroxyestrone. Estriol + NAD+ <=> 16alpha-Hydroxyestrone + NADH + H+ (R04681, EC 1.1.1.62). Catalysed by 17beta-estradiol 17-dehydrogenase / very-long-chain 3-oxoacyl-CoA reductase: spidey; 17beta-estradiol 17-dehydrogenase / 3alpha(17beta)-hydroxysteroid dehydrogenase (NAD+) / 3-oxoacyl-[acyl-carrier protein] reductase alpha subunit: 128697757, 128697758.
* Estriol <=> 16alpha-Hydroxyestrone. Estriol + NADP+ <=> 16alpha-Hydroxyestrone + NADPH + H+ (R04682, EC 1.1.1.62). Catalysed by 17beta-estradiol 17-dehydrogenase / very-long-chain 3-oxoacyl-CoA reductase: spidey; 17beta-estradiol 17-dehydrogenase / 3alpha(17beta)-hydroxysteroid dehydrogenase (NAD+) / 3-oxoacyl-[acyl-carrier protein] reductase alpha subunit: 128697757, 128697758.
* Estrone <=> Estradiol-17beta. Estradiol-17beta + NADP+ <=> Estrone + NADPH + H+ (R02353, EC 1.1.1.62). Catalysed by 17beta-estradiol 17-dehydrogenase / very-long-chain 3-oxoacyl-CoA reductase: spidey; 17beta-estradiol 17-dehydrogenase / 3alpha(17beta)-hydroxysteroid dehydrogenase (NAD+) / 3-oxoacyl-[acyl-carrier protein] reductase alpha subunit: 128697757, 128697758.
* Estrone <=> 16alpha-Hydroxyestrone. Estrone + H+ + Oxygen + NADPH <=> 16alpha-Hydroxyestrone + NADP+ + H2O (R02356, EC 1.14.14.1). Catalysed by cytochrome P450 family 3 subfamily A: 128685180, 128689823, 128696631, 128696632, 128696634, 128697048, 128703621, 128703650, 128703733, 128704862, 138854014.
* Thymine <=> Thymidine. Thymidine + Orthophosphate <=> Thymine + 2-Deoxy-D-ribose 1-phosphate (R01570, EC 2.4.2.4). Catalysed by thymidine phosphorylase: 128705698.
* Thymidine <=> dTMP. ATP + Thymidine <=> ADP + dTMP (R01567, EC 2.7.1.21). Catalysed by thymidine kinase: 128687805, 128687806, 128688040, 128692584, 128701600.
* dTMP <=> dTDP. dTDP + H2O <=> dTMP + Orthophosphate (R02092, EC 3.6.1.5). Catalysed by apyrase: 128691975.
* dTDP <=> dTTP. dTTP + H2O <=> dTDP + Orthophosphate (R02095, EC 3.6.1.5). Catalysed by apyrase: 128691975.
* dTTP <=> dTMP. dTTP + H2O <=> dTMP + Diphosphate (R11323, EC 3.6.1.9). Catalysed by ectonucleotide pyrophosphatase/phosphodiesterase family member 1/3: 128685186, 128694126, 128702469.
* Thymidine <=> dTMP. dTMP + H2O <=> Thymidine + Orthophosphate (R01569, EC 3.1.3.5, 3.1.3.89). Catalysed by 5'-nucleotidase: 128697336, Nt5b; 5'-deoxynucleotidase: 128700975; 5'-nucleotidase: 128697476.
* HCO3- <=> CO2. HCO3- + H+ <=> CO2 + H2O (R10092, EC 4.2.1.1). Catalysed by carbonic anhydrase: CAH1 (128701856), 128704985; carbonic anhydrase: CAHbeta (128697865); carbonic anhydrase 4: 128691925, 128703692.
* Starch <=> Dextrin. Starch <=> Dextrin + Maltose (R02112, EC 3.2.1.1). Catalysed by alpha-amylase: 128689992, 128692312, 128692313, 128700788.
* Maltodextrin <=> Maltose. Maltodextrin + H2O <=> Maltose (R11262, EC 3.2.1.1). Catalysed by alpha-amylase: 128689992, 128692312, 128692313, 128700788.
* Maltose <=> D-Glucose. Maltose + H2O <=> 2 D-Glucose (R00028, EC 3.2.1.20). Catalysed by alpha-glucosidase: 128703641; lysosomal alpha-glucosidase: 128702082, 128703280.
* S-Adenosyl-L-homocysteine <=> S-Adenosyl-L-methionine. S-Adenosyl-L-methionine + Glycine <=> S-Adenosyl-L-homocysteine + Sarcosine (R00367, EC 2.1.1.20). Catalysed by glycine N-methyltransferase: Gnmt (128704780).
* 6-Pyruvoyltetrahydropterin <=> 6-Lactoyl-5,6,7,8-tetrahydropterin. 6-Lactoyl-5,6,7,8-tetrahydropterin + NADP+ <=> 6-Pyruvoyltetrahydropterin + NADPH + H+ (R04285, EC 1.1.1.21). Catalysed by aldehyde reductase: 128687765, 128687895, 128687936, 128687937, 128687938, 128687940, 128687941.
* 6-Lactoyl-5,6,7,8-tetrahydropterin <=> Tetrahydrobiopterin. Tetrahydrobiopterin + NADP+ <=> 6-Lactoyl-5,6,7,8-tetrahydropterin + NADPH + H+ (R01813, EC 1.1.1.153). Catalysed by sepiapterin reductase: Sptr.
* Tetrahydrobiopterin <=> Dihydrobiopterin. Dihydrobiopterin + NADH + H+ <=> Tetrahydrobiopterin + NAD+ (R01793, EC 1.5.1.34). Catalysed by dihydropteridine reductase: Dhpr (128696470).
* 7,8-Dihydrobiopterin <=> Sepiapterin. 7,8-Dihydrobiopterin + NADP+ <=> Sepiapterin + NADPH + H+ (R02975, EC 1.1.1.153). Catalysed by sepiapterin reductase: Sptr.
* 7,8-Dihydrobiopterin <=> Biopterin. 7,8-Dihydrobiopterin + NADP+ <=> Biopterin + NADPH + H+ (R12644, EC 1.5.1.33). Catalysed by pteridine reductase: 128704884.
* Tetrahydrobiopterin <=> Dihydrobiopterin. Dihydrobiopterin + NADPH + H+ <=> Tetrahydrobiopterin + NADP+ (R01794, EC 1.5.1.34). Catalysed by dihydropteridine reductase: Dhpr.
* Tetrahydrobiopterin <=> Biopterin. Tetrahydrobiopterin + 2 NADP+ <=> Biopterin + 2 NADPH + 2 H+ (R01812, EC 1.5.1.33). Catalysed by pteridine reductase: 128704884.
* Tetrahydrobiopterin <=> 4a-Hydroxytetrahydrobiopterin. L-Phenylalanine + Tetrahydrobiopterin + Oxygen <=> L-Tyrosine + 4a-Hydroxytetrahydrobiopterin (R07211, EC 1.14.16.1). Catalysed by phenylalanine-4-hydroxylase: Hn.
* 4a-Hydroxytetrahydrobiopterin <=> Dihydrobiopterin. 4a-Hydroxytetrahydrobiopterin <=> Dihydrobiopterin + H2O (R04734, EC 4.2.1.96). Catalysed by 4a-hydroxytetrahydrobiopterin dehydratase: Pcd (128703899).
* Tetrahydrobiopterin <=> 4a-Hydroxytetrahydrobiopterin. L-Tyrosine + Tetrahydrobiopterin + Oxygen <=> 3,4-Dihydroxy-L-phenylalanine + 4a-Hydroxytetrahydrobiopterin (R07212, EC 1.14.16.2). Catalysed by tyrosine 3-monooxygenase: ple.
* Tetrahydrobiopterin <=> 4a-Hydroxytetrahydrobiopterin. L-Tryptophan + Tetrahydrobiopterin + Oxygen <=> 5-Hydroxy-L-tryptophan + 4a-Hydroxytetrahydrobiopterin (R07213, EC 1.14.16.4). Catalysed by tryptophan 5-monooxygenase: Trhn.
* Tetrahydrobiopterin <=> 6-(1'-Hydroxy-2'-oxopropyl)-tetrahydropterin. Tetrahydrobiopterin + NADP+ <=> 6-(1'-Hydroxy-2'-oxopropyl)-tetrahydropterin + NADPH + H+ (R11764, EC 1.1.1.21). Catalysed by aldehyde reductase: 128687765, 128687895, 128687936, 128687937, 128687938, 128687940, 128687941.
* 6-(1'-Hydroxy-2'-oxopropyl)-tetrahydropterin <=> 6-Pyruvoyltetrahydropterin. 6-(1'-Hydroxy-2'-oxopropyl)-tetrahydropterin + NADP+ <=> 6-Pyruvoyltetrahydropterin + NADPH + H+ (R11763, EC 1.1.1.153). Catalysed by sepiapterin reductase: Sptr.
* Tetrahydrobiopterin <=> 7,8-Dihydrobiopterin. Tetrahydrobiopterin + NADP+ <=> 7,8-Dihydrobiopterin + NADPH + H+ (R11765, EC 1.5.1.33). Catalysed by pteridine reductase: 128704884.
* Very-long-chain acyl-CoA <=> Very-long-chain trans-2,3-dehydroacyl-CoA. Very-long-chain acyl-CoA + NADP+ <=> Very-long-chain trans-2,3-dehydroacyl-CoA + NADPH + H+ (R10828, EC 1.3.1.93). Catalysed by very-long-chain enoyl-CoA reductase: Sc2 (128703319).
* Sphinganine 1-phosphate <=> Ethanolamine phosphate. Sphinganine 1-phosphate <=> Ethanolamine phosphate + Hexadecanal (R02464, EC 4.1.2.27). Catalysed by sphinganine-1-phosphate aldolase: 128687474, Sply.
* Ethanolamine phosphate <=> Acetaldehyde. Ethanolamine phosphate + H2O <=> Acetaldehyde + Ammonia + Orthophosphate (R00748, EC 4.2.3.2). Catalysed by ethanolamine-phosphate phospho-lyase: 128694447, 128696280.
* Sphinganine <=> Dihydroceramide. Dihydroceramide + H2O <=> Fatty acid + Sphinganine (R06518, EC 3.5.1.23). Catalysed by acid ceramidase: 128706538, 128706655; neutral ceramidase: CDase.
* Sphinganine <=> Sphinganine 1-phosphate. Sphinganine 1-phosphate + H2O <=> Sphinganine + Orthophosphate (R06520, EC 3.1.3.4). Catalysed by phospholipid phosphatase: 128692921; sphingosine-1-phosphate phosphatase 1: 128686955.
* Phytosphingosine <=> Phytoceramide. Phytoceramide + H2O <=> Fatty acid + Phytosphingosine (R06528, EC 3.5.1.23). Catalysed by acid ceramidase: 128706538, 128706655; neutral ceramidase: CDase.
* N-Acylsphingosine <=> Sphingosine. Acyl-CoA + Sphingosine <=> CoA + N-Acylsphingosine (R01496, EC 2.3.1.291). Catalysed by sphingoid base N-palmitoyltransferase: 128689240, 128689469, 128689471, 128689480, 138852889.
* Sphingosine <=> Sphingosine 1-phosphate. Sphingosine 1-phosphate + H2O <=> Sphingosine + Orthophosphate (R06521, EC 3.1.3.4). Catalysed by phospholipid phosphatase: 128692921; sphingosine-1-phosphate phosphatase 1: 128686955.
* N-Acylsphingosine <=> Glucosylceramide. Glucosylceramide + H2O <=> D-Glucose + N-Acylsphingosine (R01498, EC 3.2.1.45). Catalysed by glucosylceramidase: 128688483, 128688533, 128688620, 128688622, 128688625, 128693235, 128701937, 128703213; non-lysosomal glucosylceramidase: 128703785.
* N-Acylsphingosine <=> Sphingomyelin. Sphingomyelin + H2O <=> N-Acylsphingosine + Choline phosphate (R02541, EC 3.1.4.12). Catalysed by sphingomyelin phosphodiesterase: 128693679, 128699597, 128703332; sphingomyelin phosphodiesterase 2: nSMase (128698568); sphingomyelin phosphodiesterase 3: 128700719, 138851320; sphingomyelin phosphodiesterase 4: 128703195.
* Galactosylceramide <=> Sulfatide. Sulfatide + H2O <=> Galactosylceramide + Sulfate (R04856, EC 3.1.6.8). Catalysed by arylsulfatase A: 128693016, 128693017, 128693018.
* N-Acylsphingosine <=> Ceramide 1-phosphate. Ceramide 1-phosphate + H2O <=> N-Acylsphingosine + Orthophosphate (R06522, EC 3.1.3.4). Catalysed by phospholipid phosphatase: 128692921; sphingosine-1-phosphate phosphatase 1: 128686955.
* N-Acylsphingosine <=> Sphingomyelin. N-Acylsphingosine + Phosphatidylcholine <=> Sphingomyelin + 1,2-Diacyl-sn-glycerol (R08969, EC 2.7.8.27). Catalysed by sphingomyelin synthase / ceramide phosphoethanolamine synthase / phosphatidylethanolamine phospholipase C: 128685602.
* S-(Hydroxymethyl)glutathione <=> S-Formylglutathione. S-(Hydroxymethyl)glutathione + NAD+ <=> S-Formylglutathione + NADH + H+ (R06983, EC 1.1.1.284). Catalysed by S-(hydroxymethyl)glutathione dehydrogenase / alcohol dehydrogenase: Fdh.
* S-Formylglutathione <=> Formate. S-Formylglutathione + H2O <=> Formate + Glutathione (R00527, EC 3.1.2.12). Catalysed by S-formylglutathione hydrolase: 128685812.
* (GlcNAc)2 (Man)5 (Asn)1 <=> (GlcNAc)3 (Man)5 (Asn)1. UDP-N-acetyl-D-glucosamine + G00012 <=> UDP + G00013 (R05983, EC 2.4.1.101). Catalysed by alpha-1,3-mannosyl-glycoprotein beta-1,2-N-acetylglucosaminyltransferase: Mgat1 (128696326).
* (GalNAc)2 (GlcA)1 (S)2 <=> DWA-2. G12336 + H2O <=> DWA-2 + N-Acetylgalactosamine 4-sulfate (R07825, EC 3.2.1.35). Catalysed by hyaluronoglucosaminidase: 128706542.
* Molybdoenzyme molybdenum cofactor <=> Thio-molybdenum cofactor. Molybdoenzyme molybdenum cofactor + L-Cysteine + Reduced acceptor + H+ <=> Thio-molybdenum cofactor + L-Alanine + H2O + Acceptor (R11583, EC 2.8.1.9). Catalysed by molybdenum cofactor sulfurtransferase: mal (128695382).
* 3-Methoxy-4-hydroxyphenylacetaldehyde <=> Homovanillate. 3-Methoxy-4-hydroxyphenylacetaldehyde + NAD+ + H2O <=> Homovanillate + NADH + H+ (R04888, EC 1.2.1.5). Catalysed by aldehyde dehydrogenase (NAD(P)+): Aldh-III.
* 3-Methoxy-4-hydroxyphenylacetaldehyde <=> Homovanillate. 3-Methoxy-4-hydroxyphenylacetaldehyde + NADP+ + H2O <=> Homovanillate + NADPH + H+ (R04889, EC 1.2.1.5). Catalysed by aldehyde dehydrogenase (NAD(P)+): Aldh-III.
* gamma-L-Glutamyl-L-cysteine <=> 5-Oxoproline + L-Cysteine (R02743, EC 4.3.2.9). Catalysed by gamma-glutamylcyclotransferase: 128694455.
* 5-Oxoproline <=> L-Glutamate. ATP + 5-Oxoproline + 2 H2O <=> ADP + Orthophosphate + L-Glutamate (R00251, EC 3.5.2.9). Catalysed by 5-oxoprolinase (ATP-hydrolysing): 128696091.
* Propanoate <=> Propanoyl-CoA. ATP + Propanoate + CoA <=> AMP + Diphosphate + Propanoyl-CoA (R00925, EC 6.2.1.1, 6.2.1.17). Catalysed by acetyl-CoA synthetase: AcCoAS, 128702390; propionyl-CoA synthetase: 128688557.
* D-Tagatose 6-phosphate <=> D-Tagatose 1,6-bisphosphate. D-Tagatose 6-phosphate + ATP <=> D-Tagatose 1,6-bisphosphate + ADP (R03236, EC 2.7.1.11). Catalysed by 6-phosphofructokinase 1: Pfk.
* D-Tagatose 6-phosphate <=> D-Tagatose 1,6-bisphosphate. CTP + D-Tagatose 6-phosphate <=> CDP + D-Tagatose 1,6-bisphosphate (R03237, EC 2.7.1.11). Catalysed by 6-phosphofructokinase 1: Pfk.
* D-Tagatose 6-phosphate <=> D-Tagatose 1,6-bisphosphate. UTP + D-Tagatose 6-phosphate <=> UDP + D-Tagatose 1,6-bisphosphate (R03238, EC 2.7.1.11). Catalysed by 6-phosphofructokinase 1: Pfk.
* D-Tagatose 6-phosphate <=> D-Tagatose 1,6-bisphosphate. ITP + D-Tagatose 6-phosphate <=> IDP + D-Tagatose 1,6-bisphosphate (R03239, EC 2.7.1.11). Catalysed by 6-phosphofructokinase 1: Pfk.
